Pyrimidine metabolism in Corallococcus coralloides (strain ATCC 25202 / DSM 2259 / NBRC 100086 / M2)
Subsystem of Path2Models BMID000000141142, a genome-scale metabolic model of Corallococcus coralloides (strain ATCC 25202 / DSM 2259 / NBRC 100086 / M2). It holds 70 reactions and 48 genes.
The model assigns no subsystems; reactions are grouped by the KEGG pathway of their KEGG reaction, so a group may be only a fragment of its pathway. Arrows are two-way because the pipeline did not curate directions.

1. ATP:UMP phosphotransferase, EC 2.7.4.14, 2.7.4.22, 2.7.4.25, 2.7.4.4
   UDP + ADP <=> ATP + UMP(2-)  (intracellular)
   Genes: COCOR_02225 or COCOR_03905

2. UMP:diphosphate phospho-alpha-D-ribosyltransferase, EC 2.4.2.9
   uracil + 5-phosphoribosyl diphosphate <=> diphosphate(3-) + UMP(2-)  (intracellular)
   Genes: COCOR_00101

3. Orotidine-5'-phosphate:diphosphate phospho-alpha-D-ribosyl-transferase, EC 2.4.2.10
   orotate + 5-phosphoribosyl diphosphate <=> diphosphate(3-) + orotidine 5'-phosphate(3-)  (intracellular)
   Genes: COCOR_04837

4. orotidine-5'-phosphate carboxy-lyase (UMP-forming), EC 4.1.1.23
   H(+) + orotidine 5'-phosphate(3-) <=> CO(2) + UMP(2-)  (intracellular)
   Genes: COCOR_06455

5. ATP:uridine 5'-phosphotransferase, EC 2.7.1.48
   H(+) + ADP + UMP(2-) <=> uridine + ATP  (intracellular)
   Genes: COCOR_03813

6. UTP:uridine 5'-phosphotransferase, EC 2.7.1.48
   2 H(+) + UDP + UMP(2-) <=> UTP (3-) + uridine  (intracellular)
   Genes: COCOR_03813

7. GTP:uridine 5'-phosphotransferase, EC 2.7.1.48
   H(+) + uridine + GTP <=> H(+) + GDP(2-) + UMP(2-)  (intracellular)
   Genes: COCOR_03813

8. GTP:cytidine 5'-phosphotransferase, EC 2.7.1.-, 2.7.1.48
   H(+) + cytidine + GTP <=> H(+) + GDP(2-) + CMP  (intracellular)
   Genes: COCOR_03813

9. ITP:uridine 5'-phosphotransferase, EC 2.7.1.48
   2 H(+) + UMP(2-) + IDP <=> uridine + ITP(3-)  (intracellular)
   Genes: COCOR_03813

10. ITP:cytidine 5'-phosphotransferase, EC 2.7.1.48
   2 H(+) + CMP + IDP <=> cytidine + ITP(3-)  (intracellular)
   Genes: COCOR_03813

11. ATP:cytidine 5'-phosphotransferase, EC 2.7.1.-, 2.7.1.48, 2.7.1.76
   H(+) + CMP + ADP <=> ATP + cytidine  (intracellular)
   Genes: COCOR_03813

12. UTP:cytidine 5'-phosphotransferase, EC 2.7.1.48
   2 H(+) + UDP + CMP <=> UTP (3-) + cytidine  (intracellular)
   Genes: COCOR_03813

13. dATP:cytidine 5'-phosphotransferase, EC 2.7.1.48
   H(+) + CMP + dADP <=> dATP + cytidine  (intracellular)
   Genes: COCOR_03813

14. dGTP:cytidine 5'-phosphotransferase, EC 2.7.1.48
   2 H(+) + CMP + dGDP <=> cytidine + dGTP(3-)  (intracellular)
   Genes: COCOR_03813

15. dTTP:cytidine 5'-phosphotransferase, EC 2.7.1.48
   2 H(+) + dTDP + CMP <=> cytidine + dTTP(3-)  (intracellular)
   Genes: COCOR_03813

16. dCTP:cytidine 5'-phosphotransferase, EC 2.7.1.48
   2 H(+) + CMP + dCDP <=> cytidine + dCTP(3-)  (intracellular)
   Genes: COCOR_03813

17. dUTP:cytidine 5'-phosphotransferase, EC 2.7.1.48
   2 H(+) + CMP + dUDP <=> cytidine + dUTP(3-)  (intracellular)
   Genes: COCOR_03813

18. Cytidine-5'-monophosphate phosphohydrolase, EC 3.1.3.1, 3.1.3.2, 3.1.3.5
   H2O + CMP <=> cytidine + phosphate  (intracellular)
   Genes: COCOR_01916 or COCOR_02243 or COCOR_03327 or COCOR_07023

19. Cytidine aminohydrolase, EC 3.5.4.5
   H(+) + H2O + cytidine <=> NH4(+) + uridine  (intracellular)
   Genes: COCOR_06184

20. UTP:ammonia ligase (ADP-forming), EC 6.3.4.2
   2 H(+) + CTP(3-) + ADP + phosphate <=> UTP (3-) + NH4(+) + ATP  (intracellular)
   Genes: COCOR_01035

21. dCMP aminohydrolase, EC 3.5.4.12, 3.5.4.14
   H(+) + H2O + dCMP(2-) <=> NH4(+) + dUMP  (intracellular)
   Genes: COCOR_03897

22. dUTP nucleotidohydrolase, EC 3.6.1.19, 3.6.1.23
   H2O + dUTP(3-) <=> H(+) + diphosphate(3-) + dUMP  (intracellular)
   Genes: COCOR_06015 or COCOR_02023

23. ATP:dUMP phosphotransferase, EC 2.7.4.14, 2.7.4.22, 2.7.4.25, 2.7.4.4, 2.7.4.9, 2.7.4.-
   dUDP + ADP <=> dUMP + ATP  (intracellular)
   Genes: COCOR_04687 or COCOR_05462

24. ATP:deoxyuridine 5'-phosphotransferase, EC 2.7.1.21, 2.7.1.76
   H(+) + dUMP + ADP <=> ATP + 2'-deoxyuridine  (intracellular)
   Genes: COCOR_02417

25. Deoxycytidine aminohydrolase, EC 3.5.4.14, 3.5.4.5
   H(+) + H2O + 2'-deoxycytidine <=> NH4(+) + 2'-deoxyuridine  (intracellular)
   Genes: COCOR_06184

26. deoxyuridine:orthophosphate 2-deoxy-D-ribosyltransferase, EC 2.4.2.1, 2.4.2.2, 2.4.2.23, 2.4.2.4
   2'-deoxyuridine + phosphate <=> uracil + 2-deoxy-alpha-D-ribose 1-phosphate(2-)  (intracellular)
   Genes: COCOR_05752

27. uracil hydro-lyase (adding D-ribose 5-phosphate;pseudouridine-5'-phosphate-forming), EC 3.2.-.-, 4.2.1.70
   H2O + pseudouridine 5'-phosphate(2-) <=> uracil + D-ribose 5-phosphate  (intracellular)
   Genes: COCOR_03079

28. 5,10-Methylenetetrahydrofolate:dUMP C-methyltransferase, EC 2.1.1.45
   (6R)-5,10-methylenetetrahydrofolate + dUMP <=> dTMP + dihydrofolate(2-)  (intracellular)
   Genes: COCOR_06488

29. ATP:dTMP phosphotransferase, EC 2.7.4.12, 2.7.4.9
   dTDP + ADP <=> dTMP + ATP  (intracellular)
   Genes: COCOR_04687 or COCOR_05462

30. Thymidylate 5'-phosphohydrolase, EC 3.1.3.35, 3.1.3.5
   H2O + dTMP <=> thymidine + phosphate  (intracellular)
   Genes: COCOR_01916 or COCOR_02243 or COCOR_03327 or COCOR_07023

31. ATP:thymidine 5'-phosphotransferase, EC 2.7.1.21
   H(+) + dTMP + ADP <=> ATP + thymidine  (intracellular)
   Genes: COCOR_02417

32. UTP:RNA uridylyltransferase, EC 2.7.7.48, 2.7.7.52, 2.7.7.6
   diphosphate(3-) + A 3'-phosphopolynucleotide <=> UTP (3-) + A 3'-phosphopolynucleotide  (intracellular)
   Genes: COCOR_02539 or COCOR_03070 or COCOR_04965 or COCOR_04966

33. polyribonucleotide:phosphate uridylyltransferase, EC 2.7.7.8
   UDP + A 3'-phosphopolynucleotide <=> A 3'-phosphopolynucleotide + phosphate  (intracellular)
   Genes: COCOR_06018

34. CTP:RNA cytidylyltransferase (DNA-directed), EC 2.7.7.48, 2.7.7.6
   A 3'-phosphopolynucleotide + CTP(3-) <=> diphosphate(3-) + A 3'-phosphopolynucleotide  (intracellular)
   Genes: COCOR_02539 or COCOR_03070 or COCOR_04965 or COCOR_04966

35. polyribonucleotide:phosphate cytidylyltransferase, EC 2.7.7.8
   CDP + A 3'-phosphopolynucleotide <=> A 3'-phosphopolynucleotide + phosphate  (intracellular)
   Genes: COCOR_06018

36. Deoxycytidine triphosphate:DNA deoxynucleotidyltransferase (DNA-directed), EC 2.7.7.7
   diphosphate(3-) + DNA <=> dCTP(3-) + DNA  (intracellular)
   Genes: COCOR_01957 or COCOR_04943 or COCOR_05262 or COCOR_05263 or COCOR_06344 or COCOR_07804

37. dCTP:uridine 5'-phosphotransferase, EC 2.7.1.48
   2 H(+) + dCDP + UMP(2-) <=> uridine + dCTP(3-)  (intracellular)
   Genes: COCOR_03813

38. ATP:dCDP phosphotransferase, EC 2.7.4.6
   H(+) + ATP + dCDP <=> dCTP(3-) + ADP  (intracellular)
   Genes: COCOR_04497

39. dATP:uridine 5'-phosphotransferase, EC 2.7.1.48
   H(+) + dADP + UMP(2-) <=> dATP + uridine  (intracellular)
   Genes: COCOR_03813

40. dGTP:uridine 5'-phosphotransferase, EC 2.7.1.48
   2 H(+) + dGDP + UMP(2-) <=> uridine + dGTP(3-)  (intracellular)
   Genes: COCOR_03813

41. dTTP:uridine 5'-phosphotransferase, EC 2.7.1.48
   2 H(+) + dTDP + UMP(2-) <=> uridine + dTTP(3-)  (intracellular)
   Genes: COCOR_03813

42. deoxythymidine triphosphate:DNA deoxynucleotidyltransferase (DNA-directed), EC 2.7.7.7
   diphosphate(3-) + DNA <=> dTTP(3-) + DNA  (intracellular)
   Genes: COCOR_01957 or COCOR_04943 or COCOR_05262 or COCOR_05263 or COCOR_06344 or COCOR_07804

43. ATP:dTDP phosphotransferase, EC 2.7.4.6
   H(+) + dTDP + ATP <=> dTTP(3-) + ADP  (intracellular)
   Genes: COCOR_04497

44. dUTP:uridine 5'-phosphotransferase, EC 2.7.1.48
   2 H(+) + dUDP + UMP(2-) <=> uridine + dUTP(3-)  (intracellular)
   Genes: COCOR_03813

45. ATP:dUDP phosphotransferase, EC 2.7.4.6
   H(+) + ATP + dUDP <=> dUTP(3-) + ADP  (intracellular)
   Genes: COCOR_04497

46. Uridine 5'-monophosphate phosphohydrolase, EC 3.1.3.1, 3.1.3.2, 3.1.3.25, 3.1.3.31, 3.1.3.5, 3.1.4.16
   H2O + UMP(2-) <=> uridine + phosphate  (intracellular)
   Genes: COCOR_01916 or COCOR_02243 or COCOR_03327 or COCOR_07023

47. Uridine triphosphate pyrophosphohydrolase, EC 3.1.3.31, 3.1.4.1, 3.6.1.19, 3.6.1.23, 3.6.1.8, 3.6.1.9
   H(+) + diphosphate(3-) + UMP(2-) <=> UTP (3-) + H2O  (intracellular)
   Genes: COCOR_02654 or COCOR_02023

48. ATP:UDP phosphotransferase, EC 2.7.4.6
   H(+) + UDP + ATP <=> UTP (3-) + ADP  (intracellular)
   Genes: COCOR_04497

49. UTP:L-glutamine amido-ligase (ADP-forming), EC 6.3.4.2
   2 H(+) + CTP(3-) + ADP + L-glutamate + phosphate <=> UTP (3-) + H2O + ATP + L-glutamine zwitterion  (intracellular)
   Genes: COCOR_01035

50. hydrogen-carbonate:L-glutamine amido-ligase (ADP-forming, carbamate-phosphorylating), EC 6.3.5.5
   H2O + 2 ATP + L-glutamine zwitterion + bicarbonate <=> 2 H(+) + carbamoyl phosphate(2-) + 2 ADP + L-glutamate + phosphate  (intracellular)
   Genes: COCOR_03257 or COCOR_04530

51. carbamoyl-phosphate:L-aspartate carbamoyltransferase, EC 2.1.3.2
   H(+) + N-carbamoyl-L-aspartate(2-) + phosphate <=> carbamoyl phosphate(2-) + L-aspartate(1-)  (intracellular)
   Genes: COCOR_04532

52. CTP diphosphohydrolase (diphosphate-forming), EC 3.6.1.-, 3.6.1.19, 3.6.1.8
   H2O + CTP(3-) <=> H(+) + diphosphate(3-) + CMP  (intracellular)
   Genes: COCOR_02654

53. Cytidine:orthophosphate alpha-D-ribosyltransferase, EC 2.4.2.2
   cytidine + phosphate <=> alpha-D-ribose 1-phosphate(2-) + cytosine  (intracellular)
   Genes: COCOR_06187

54. Cytidine ribohydrolase, EC 3.2.2.1, 3.2.2.3, 3.2.2.8
   H2O + cytidine <=> beta-D-ribose + cytosine  (intracellular)
   Genes: COCOR_06187

55. UDP-glucose glucophosphohydrolase, EC 3.6.1.45, 3.6.1.8, 3.6.1.9
   H2O + UDP-D-glucose(2-) <=> 2 H(+) + UMP(2-) + alpha-D-glucose 1-phosphate(2-)  (intracellular)
   Genes: COCOR_02654

56. (S)-dihydroorotate:fumarate oxidoreductase, EC 1.3.98.1
   orotate + succinate(2-) <=> (S)-dihydroorotate + fumarate(2-)  (intracellular)
   Genes: COCOR_05021

57. (S)-dihydroorotate amidohydrolase, EC 3.5.2.3
   H2O + (S)-dihydroorotate <=> H(+) + N-carbamoyl-L-aspartate(2-)  (intracellular)
   Genes: COCOR_04531

58. (S)-dihydroorotate:quinone oxidoreductase, EC 1.3.5.2
   orotate + a quinol <=> a quinone + (S)-dihydroorotate  (intracellular)
   Genes: COCOR_05021

59. (S)-dihydroorotate:NAD+ oxidoreductase, EC 1.3.1.14, 1.3.3.2, 1.3.99.11
   H(+) + NADH(2-) + orotate <=> (S)-dihydroorotate + NAD(+)  (intracellular)
   Genes: COCOR_05021

60. ATP:CDP phosphotransferase, EC 2.7.4.3, 2.7.4.6
   H(+) + CDP + ATP <=> CTP(3-) + ADP  (intracellular)
   Genes: COCOR_04497

61. ATP:CMP phosphotransferase, EC 2.7.4.14, 2.7.4.25, 2.7.4.3
   CDP + ADP <=> ATP + CMP  (intracellular)
   Genes: COCOR_03905

62. 2',3'-Cyclic UMP 3'-nucleotidohydrolase, EC 3.1.4.16
   H2O + 2',3'-cyclic UMP <=> H(+) + 3'-UMP  (intracellular)
   Genes: COCOR_01782

63. 2',3'-Cyclic CMP 3'-nucleotidohydrolase, EC 3.1.4.16
   H2O + 2',3'-cyclic CMP <=> H(+) + 3'-CMP  (intracellular)
   Genes: COCOR_01782

64. 3-hydroxypropionate:NADP+ oxidoreductase, EC 1.1.1.-, 1.1.1.298
   H(+) + 3-oxopropanoate + NADPH <=> NADP(+) + 3-hydroxypropanoate  (intracellular)
   Genes: COCOR_07622 or COCOR_07832

65. NADPH:oxidized-thioredoxin oxidoreductase, EC 1.6.4.5, 1.8.1.9
   H(+) + thioredoxin disulfide + NADPH <=> thioredoxin + NADP(+)  (intracellular)
   Genes: COCOR_01982 or COCOR_04599

66. 2'-Deoxyuridine 5'-diphosphate:oxidized-thioredoxin 2'-oxidoreductase, EC 1.17.4.1
   thioredoxin + UDP <=> thioredoxin disulfide + H2O + dUDP  (intracellular)
   Genes: COCOR_02421 or COCOR_02422 or COCOR_05137

67. 2'-Deoxycytidine diphosphate:oxidized-thioredoxin 2'-oxidoreductase, EC 1.17.4.1
   thioredoxin + CDP <=> thioredoxin disulfide + H2O + dCDP  (intracellular)
   Genes: COCOR_02421 or COCOR_02422 or COCOR_05137

68. ATP:dCMP phosphotransferase, EC 2.7.4.14, 2.7.4.25, 2.7.4.-
   dCDP + ADP <=> dCMP(2-) + ATP  (intracellular)
   Genes: COCOR_03905

69. 2'-Deoxycytidine 5'-monophosphate phosphohydrolase, EC 3.1.3.-, 3.1.3.5
   H2O + dCMP(2-) <=> 2'-deoxycytidine + phosphate  (intracellular)
   Genes: COCOR_01916 or COCOR_02243 or COCOR_03327 or COCOR_07023

70. dCDP nucleotidohydrolase, EC 3.6.1.12, 3.6.1.15, 3.6.1.19, 3.6.1.6, 3.6.1.9
   H2O + dCDP <=> H(+) + dCMP(2-) + phosphate  (intracellular)
   Genes: COCOR_03905

Genes: COCOR_02421, COCOR_02422, COCOR_05137, COCOR_02225, COCOR_03905, COCOR_03257, COCOR_04530, COCOR_04532, COCOR_04531, COCOR_05021, COCOR_04837, COCOR_06018, COCOR_02539, COCOR_03070, COCOR_04965, COCOR_04966, COCOR_04497, COCOR_01035, COCOR_00101, COCOR_03813, COCOR_01916, COCOR_02243, COCOR_03327, COCOR_07023, COCOR_06184, COCOR_06187, COCOR_01982, COCOR_04599, COCOR_01957, COCOR_04943, COCOR_05262, COCOR_05263, COCOR_06344, COCOR_07804, COCOR_03897, COCOR_06015, COCOR_02023, COCOR_04687, COCOR_05462, COCOR_02417, COCOR_05752, COCOR_06488, COCOR_06455, COCOR_02654, COCOR_01782, COCOR_07622, COCOR_07832, COCOR_03079